One subsystem of Shewanella_baltica_S14_bc11__testmultiplegenomes_RAST_fbamodel_SEED_model (TheMEMOLab/SalmonMicrobialGenomeAtlas_SMGA), a genome-scale metabolic model of Shewanella baltica: 14 reactions and 9 genes.
The model file names no subsystems; reactions are grouped by the subsystem or pathway that their identifiers have in BiGG, VMH, KEGG or MetaCyc, so a group may be only a fragment of its pathway.

1. (S)-3-Hydroxyhexadecanoyl-CoA hydro-lyase, EC 4.2.1.17, 4.2.1.74
   (S)-3-Hydroxyhexadecanoyl-CoA <=> H2O + (2E)-Hexadecenoyl-CoA  (cytosol_0)
   Genes: (Shewanella_baltica_S14_bc11__testmultiplegenomes.RAST.CDS.1596 or Shewanella_baltica_S14_bc11__testmultiplegenomes.RAST.CDS.3819 or Shewanella_baltica_S14_bc11__testmultiplegenomes.RAST.CDS.18 or Shewanella_baltica_S14_bc11__testmultiplegenomes.RAST.CDS.565) or Shewanella_baltica_S14_bc11__testmultiplegenomes.RAST.CDS.3018

2. (S)-Hydroxyhexanoyl-CoA:NAD+ oxidoreductase, EC 1.1.1.211, 1.1.1.35
   NAD + (S)-Hydroxyhexanoyl-CoA <=> NADH + H+ + 3-Oxohexanoyl-CoA  (cytosol_0)
   Genes: Shewanella_baltica_S14_bc11__testmultiplegenomes.RAST.CDS.1596 or Shewanella_baltica_S14_bc11__testmultiplegenomes.RAST.CDS.18

3. butanoyl CoA acetyl CoA C butanoyltransferase, EC 2.3.1.16, 2.3.1.9
   Acetyl-CoA + Butyryl-CoA <=> CoA + 3-Oxohexanoyl-CoA  (cytosol_0)
   Genes: (Shewanella_baltica_S14_bc11__testmultiplegenomes.RAST.CDS.1595 or Shewanella_baltica_S14_bc11__testmultiplegenomes.RAST.CDS.17) or Shewanella_baltica_S14_bc11__testmultiplegenomes.RAST.CDS.3021

4. (S)-Hydroxyhexanoyl-CoA hydro-lyase, EC 4.2.1.-, 4.2.1.17, 4.2.1.74
   (S)-Hydroxyhexanoyl-CoA <=> H2O + (2E)-Hexenoyl-CoA  (cytosol_0)
   Genes: Shewanella_baltica_S14_bc11__testmultiplegenomes.RAST.CDS.3018 or (Shewanella_baltica_S14_bc11__testmultiplegenomes.RAST.CDS.18 or Shewanella_baltica_S14_bc11__testmultiplegenomes.RAST.CDS.3819 or Shewanella_baltica_S14_bc11__testmultiplegenomes.RAST.CDS.1596 or Shewanella_baltica_S14_bc11__testmultiplegenomes.RAST.CDS.565)

5. Hexanoyl-CoA:acetyl-CoA C-acyltransferase, EC 2.3.1.16
   Acetyl-CoA + Hexanoyl-CoA <=> CoA + 3-Oxooctanoyl-CoA  (cytosol_0)
   Genes: (Shewanella_baltica_S14_bc11__testmultiplegenomes.RAST.CDS.1595 or Shewanella_baltica_S14_bc11__testmultiplegenomes.RAST.CDS.17) or Shewanella_baltica_S14_bc11__testmultiplegenomes.RAST.CDS.3021

6. (S)-Hydroxydecanoyl-CoA hydro-lyase, EC 4.2.1.17, 4.2.1.74
   (S)-Hydroxydecanoyl-CoA <=> H2O + (2E)-Decenoyl-CoA  (cytosol_0)
   Genes: (Shewanella_baltica_S14_bc11__testmultiplegenomes.RAST.CDS.1596 or Shewanella_baltica_S14_bc11__testmultiplegenomes.RAST.CDS.3819 or Shewanella_baltica_S14_bc11__testmultiplegenomes.RAST.CDS.18 or Shewanella_baltica_S14_bc11__testmultiplegenomes.RAST.CDS.565) or Shewanella_baltica_S14_bc11__testmultiplegenomes.RAST.CDS.3018

7. (S)-3-Hydroxydodecanoyl-CoA hydro-lyase, EC 4.2.1.17, 4.2.1.74
   (S)-3-Hydroxydodecanoyl-CoA <=> H2O + (2E)-Dodecenoyl-CoA  (cytosol_0)
   Genes: (Shewanella_baltica_S14_bc11__testmultiplegenomes.RAST.CDS.565 or Shewanella_baltica_S14_bc11__testmultiplegenomes.RAST.CDS.1596 or Shewanella_baltica_S14_bc11__testmultiplegenomes.RAST.CDS.3819 or Shewanella_baltica_S14_bc11__testmultiplegenomes.RAST.CDS.18) or Shewanella_baltica_S14_bc11__testmultiplegenomes.RAST.CDS.3018

8. Octanoyl-CoA:acetyl-CoA C-acyltransferase, EC 2.3.1.16
   Acetyl-CoA + Octanoyl-CoA <=> CoA + 3-Oxodecanoyl-CoA  (cytosol_0)
   Genes: (Shewanella_baltica_S14_bc11__testmultiplegenomes.RAST.CDS.1595 or Shewanella_baltica_S14_bc11__testmultiplegenomes.RAST.CDS.17) or (Shewanella_baltica_S14_bc11__testmultiplegenomes.RAST.CDS.1595 or Shewanella_baltica_S14_bc11__testmultiplegenomes.RAST.CDS.17) or Shewanella_baltica_S14_bc11__testmultiplegenomes.RAST.CDS.3021

9. myristoyl-CoA:acetylCoA C-myristoyltransferase, EC 2.3.1.155, 2.3.1.16
   Acetyl-CoA + Myristoyl-CoA <=> CoA + 3-Oxopalmitoyl-CoA  (cytosol_0)
   Genes: (Shewanella_baltica_S14_bc11__testmultiplegenomes.RAST.CDS.17 or Shewanella_baltica_S14_bc11__testmultiplegenomes.RAST.CDS.1595) or Shewanella_baltica_S14_bc11__testmultiplegenomes.RAST.CDS.3021

10. (S)-Hydroxyoctanoyl-CoA hydro-lyase, EC 4.2.1.17, 4.2.1.74
   (S)-Hydroxyoctanoyl-CoA <=> H2O + (2E)-Octenoyl-CoA  (cytosol_0)
   Genes: (Shewanella_baltica_S14_bc11__testmultiplegenomes.RAST.CDS.565 or Shewanella_baltica_S14_bc11__testmultiplegenomes.RAST.CDS.18 or Shewanella_baltica_S14_bc11__testmultiplegenomes.RAST.CDS.1596 or Shewanella_baltica_S14_bc11__testmultiplegenomes.RAST.CDS.3819) or Shewanella_baltica_S14_bc11__testmultiplegenomes.RAST.CDS.3018

11. Decanoyl-CoA:acetyl-CoA C-acyltransferase, EC 2.3.1.16
   Acetyl-CoA + Decanoyl-CoA <=> CoA + 3-Oxododecanoyl-CoA  (cytosol_0)
   Genes: (Shewanella_baltica_S14_bc11__testmultiplegenomes.RAST.CDS.1595 or Shewanella_baltica_S14_bc11__testmultiplegenomes.RAST.CDS.17) or (Shewanella_baltica_S14_bc11__testmultiplegenomes.RAST.CDS.17 or Shewanella_baltica_S14_bc11__testmultiplegenomes.RAST.CDS.1595) or Shewanella_baltica_S14_bc11__testmultiplegenomes.RAST.CDS.3021

12. Palmitoyl-CoA hydrolase, EC 3.1.2.2, 3.1.2.22
   H2O + Palmitoyl-CoA => CoA + H+ + Palmitate  (cytosol_0)
   Genes: Shewanella_baltica_S14_bc11__testmultiplegenomes.RAST.CDS.1535

13. (S)-3-Hydroxytetradecanoyl-CoA hydro-lyase, EC 4.2.1.17, 4.2.1.74
   (S)-3-Hydroxytetradecanoyl-CoA <=> H2O + (2E)-Tetradecenoyl-CoA  (cytosol_0)
   Genes: (Shewanella_baltica_S14_bc11__testmultiplegenomes.RAST.CDS.1596 or Shewanella_baltica_S14_bc11__testmultiplegenomes.RAST.CDS.3819 or Shewanella_baltica_S14_bc11__testmultiplegenomes.RAST.CDS.18 or Shewanella_baltica_S14_bc11__testmultiplegenomes.RAST.CDS.565) or Shewanella_baltica_S14_bc11__testmultiplegenomes.RAST.CDS.3018

14. Lauroyl-CoA:acetyl-CoA C-acyltransferase, EC 2.3.1.16
   Acetyl-CoA + Lauroyl-CoA <=> CoA + 3-Oxotetradecanoyl-CoA  (cytosol_0)
   Genes: (Shewanella_baltica_S14_bc11__testmultiplegenomes.RAST.CDS.17 or Shewanella_baltica_S14_bc11__testmultiplegenomes.RAST.CDS.1595) or (Shewanella_baltica_S14_bc11__testmultiplegenomes.RAST.CDS.1595 or Shewanella_baltica_S14_bc11__testmultiplegenomes.RAST.CDS.17) or Shewanella_baltica_S14_bc11__testmultiplegenomes.RAST.CDS.3021

Subsystem: Fatty acid elongation